Nitrotoluene degradation in Alistipes ihumii (metagenomic species pangenome msp_0287)
Subsystem of Gut microbiome atlas model msp_0287, a genome-scale metabolic model of Alistipes ihumii (metagenomic species pangenome msp_0287). It holds 3 reactions.
The model file names no subsystems; reactions are grouped by the subsystem or pathway that their identifiers have in BiGG, VMH, KEGG or MetaCyc, so a group may be only a fragment of its pathway.

1. rxn07804, EC 1.-.-.-
   2 NADPH + 2 H+ + Trinitrotoluene -> H2O + 2 NADP + 4-Hydroxylamino-2,6-dinitrotoluene  (cytosol)

2. rxn07807, EC 1.-.-.-
   2 NADH + 2 H+ + Trinitrotoluene -> H2O + 2 NAD + 4-Hydroxylamino-2,6-dinitrotoluene  (cytosol)

3. rxn07832, EC 1.-.-.-
   2 NADH + 2 H+ + Trinitrotoluene <-> H2O + 2 NAD + 2-Hydroxylamino-4,6-dinitrotoluene  (cytosol)